L_lactis_NZ9000 (DriesClose/Validation-PaRMMoSaHN): D-galactosamine and N-acetyl-D-galactosamine degradation
Organism: an organism or community that the file does not name
5 reactions and 4 genes.

1. N-Acetyl-D-glucosamine-6-phosphate amidohydrolase (rxn01484_c0), EC 3.5.1.25, 3.5.1.80
   H2O + N-Acetyl-D-glucosamine 6-phosphate => Acetate + D-Glucosamine phosphate  (cytosol)
   Genes: KDHFCO_05855
   KEGG R02059; MetaNetX MNXR95528

2. N-Acetyl-D-galactosamine 6-phosphate amidohydrolase (rxn03504_c0), EC 3.5.1.25, 3.5.1.80
   H2O + N-Acetyl-D-galactosamine 6-phosphate <=> Acetate + D-Galactosamine 6-phosphate  (cytosol)
   Genes: KDHFCO_05855
   KEGG R05168; MetaNetX MNXR109369

3. rxn11877 (rxn11877_c0), EC 5.3.1.-
   H2O + D-Galactosamine 6-phosphate => H+ + NH3 + D-Tagatose 6-phosphate  (cytosol)
   Genes: KDHFCO_05855
   KEGG R08365; MetaNetX MNXR99931

4. ATP:D-tagatose-6-phosphate 1-phosphotransferase (rxn02314_c0), EC 2.7.1.11
   ATP + D-Tagatose 6-phosphate => H+ + ADP + D-Tagatose 1,6-biphosphate  (cytosol)
   Genes: KDHFCO_05860 or KDHFCO_08145
   KEGG R03236; MetaNetX MNXR102509

5. D-tagatose 1,6-bisphosphate D-glyceraldehyde-3-phosphate-lyase (glycerone-phosphate-forming) (rxn00787_c0), EC 4.1.2.40
   D-Tagatose 1,6-biphosphate <=> Glycerone-phosphate + Glyceraldehyde3-phosphate  (cytosol)
   Genes: KDHFCO_11230
   KEGG R01069; MetaNetX MNXR104798

Genes: KDHFCO_11230, KDHFCO_05855, KDHFCO_05860, KDHFCO_08145